Organism: Pseudomonas aeruginosa
Category: Metabolic
Propagated by homology from PW001089

## Description
Phospholipids are membrane components in P. aeruginosa. All phospholipids contain sn-glycerol-3-phosphate esterified with fatty acids at the sn-1 and sn-2 positions. The reaction starts from a glycerone phosphate (dihydroxyacetone phosphate) produced in glycolysis. The glycerone phosphate is transformed into an sn-glycerol 3-phosphate (glycerol 3 phosphate) by NADPH-driven glycerol-3-phosphate dehydrogenase. sn-Glycerol 3-phosphate is transformed to a 1-acyl-sn-glycerol 3-phosphate (lysophosphatidic acid). This can be achieved by an sn-glycerol-3-phosphate acyltransferase that interacts either with a long-chain acyl-CoA or with an acyl-[acp]. The 1-acyl-sn-glycerol 3-phosphate is transformed into a 1,2-diacyl-sn-glycerol 3-phosphate (phosphatidic acid) through a 1-acylglycerol-3-phosphate O-acyltransferase. This compound is then converted into a CPD-diacylglycerol through a CTP phosphatidate cytididyltransferase. CPD-diacylglycerol can be transformed either into an L-1-phosphatidylserine or an L-1-phosphatidylglycerol-phosphate through a phosphatidylserine synthase or a phosphatidylglycerophosphate synthase, respectively. The L-1-phosphatidylserine transforms into L-1-phosphatidylethanolamine through a phosphatidylserine decarboxylase. On the other hand, L-1-phosphatidylglycerol-phosphate gets transformed into an L-1-phosphatidyl-glycerol through a phosphatidylglycerophosphatase. These 2 products combine to produce a cardiolipin and an ethanolamine. The L-1 phosphatidyl-glycerol can also interact with cardiolipin synthase resulting in a glycerol and a cardiolipin.

## Proteins
Cardiolipin synthase A (clsA, B7V5T6); acyl-[acp]; Phosphatidylserine decarboxylase proenzyme (psd, A6VD70); Glycerol-3-phosphate acyltransferase (plsB, B7V2U0)

## Metabolites
9,10-Methylenetetradecanoyl-CoA; CDP-DG(15:0cycw5/15:0cycw5); CDP-DG(19:0cycw7/16:0); CL(15:0cycw5/15:0cycw5/19:0cycw7/16:0); Carbon dioxide; Coenzyme A; Cytidine monophosphate; Cytidine triphosphate; Dihydroxyacetone phosphate; Ethanolamine; Glycerol; Glycerol 3-phosphate; Hydrogen Ion; L-Serine; LPA(15:0cycw5/0:0); NADP; NADPH; PA(15:0cycw5/15:0cycw5); PE(15:0cycw5/15:0cycw5); PG(15:0cycw5/15:0cycw5); PG(19:0cycw7/16:0); PGP(19:0cycw7/16:0); PS(15:0cycw5/15:0cycw5); Phosphate; Pyrophosphate; Water; a holo-[acyl-carrier protein]

## Reactions and transport
1. Dihydroxyacetone phosphate + Hydrogen Ion + NADPH => NADP + Glycerol 3-phosphate; catalysed by glycerol-3-phosphate dehydrogenase (aerobic); EC 1.1.1.94
2. Glycerol 3-phosphate + 9,10-Methylenetetradecanoyl-CoA => Coenzyme A + LPA(15:0cycw5/0:0); catalysed by Glycerol-3-phosphate acyltransferase (plsB)
3. LPA(15:0cycw5/0:0) + acyl-[acp] => a holo-[acyl-carrier protein] + PA(15:0cycw5/15:0cycw5); EC 2.3.1.51
4. Cytidine triphosphate + PA(15:0cycw5/15:0cycw5) + Hydrogen Ion => CDP-DG(15:0cycw5/15:0cycw5) + Pyrophosphate
5. L-Serine + CDP-DG(15:0cycw5/15:0cycw5) => Cytidine monophosphate + Hydrogen Ion + PS(15:0cycw5/15:0cycw5)
6. Hydrogen Ion + PS(15:0cycw5/15:0cycw5) => PE(15:0cycw5/15:0cycw5) + Carbon dioxide; catalysed by Phosphatidylserine decarboxylase proenzyme (psd)
7. LPA(15:0cycw5/0:0) + 9,10-Methylenetetradecanoyl-CoA => Coenzyme A + PA(15:0cycw5/15:0cycw5)
8. acyl-[acp] + Glycerol 3-phosphate => a holo-[acyl-carrier protein] + LPA(15:0cycw5/0:0); catalysed by Glycerol-3-phosphate acyltransferase (plsB); EC 2.3.1.15
9. CDP-DG(19:0cycw7/16:0) + Glycerol 3-phosphate => Cytidine monophosphate + Hydrogen Ion + PGP(19:0cycw7/16:0); EC 2.7.8.5
10. Water + PGP(19:0cycw7/16:0) => PG(19:0cycw7/16:0) + Phosphate; catalysed by phosphatidylglycerophosphatase
11. PE(15:0cycw5/15:0cycw5) + PG(19:0cycw7/16:0) => Ethanolamine + CL(15:0cycw5/15:0cycw5/19:0cycw7/16:0)
12. PG(19:0cycw7/16:0) + PG(15:0cycw5/15:0cycw5) => Glycerol + CL(15:0cycw5/15:0cycw5/19:0cycw7/16:0); catalysed by cardiolipin synthase (clsA); EC 2.7.8.-

## Linked pathways
Glycolysis and Pyruvate Dehydrogenase (SMP0000807) via Dihydroxyacetone phosphate

Pathway: Phospholipid Biosynthesis CL(15:0cycw5/15:0cycw5/19:0cycw7/16:0) (SMP0121417, PW122725)